bin51.fa_assembly.RAST.mdl (vicru93/Community-scale-metabolic-modelling-in-AD): Pentose phosphate pathway
Organism: an organism or community that the file does not name
4 reactions and 8 genes.
The model file names no subsystems; reactions are grouped by the subsystem or pathway that their identifiers have in BiGG, VMH, KEGG or MetaCyc, so a group may be only a fragment of its pathway.

reaction | equation | compartment | EC | gene rule | PMID
rxn01200_c0: Sedoheptulose-7-phosphate:D-glyceraldehyde-3-phosphate glycolaldehyde transferase | Glyceraldehyde3-phosphate + Sedoheptulose7-phosphate <-> ribose-5-phosphate + D-Xylulose5-phosphate | cytosol | 2.2.1.1 | bin51.fa_assembly.RAST.CDS.40_mRNA and bin51.fa_assembly.RAST.CDS.40 | -
rxn00777_c0: D-ribose-5-phosphate aldose-ketose-isomerase | ribose-5-phosphate <-> D-Ribulose5-phosphate | cytosol | 5.3.1.6 | bin51.fa_assembly.RAST.CDS.530 and bin51.fa_assembly.RAST.CDS.530_mRNA | -
rxn03643_c0: D-arabino-hex-3-ulose-6-phosphate formaldehyde-lyase (D-ribulose-5-phosphate-forming) | Formaldehyde + D-Ribulose5-phosphate <-> D-arabino-6-Phospho-hex-3-ulose | cytosol | 4.1.2.43 | bin51.fa_assembly.RAST.CDS.2708 and bin51.fa_assembly.RAST.CDS.29 | -
rxn00770_c0: ATP:D-ribose-5-phosphate diphosphotransferase | ATP + ribose-5-phosphate <-> AMP + H+ + PRPP | cytosol | 2.7.6.1 | bin51.fa_assembly.RAST.CDS.3045 and bin51.fa_assembly.RAST.CDS.3045_mRNA | -

Genes: bin51.fa_assembly.RAST.CDS.530, bin51.fa_assembly.RAST.CDS.530_mRNA, bin51.fa_assembly.RAST.CDS.2708, bin51.fa_assembly.RAST.CDS.29, bin51.fa_assembly.RAST.CDS.3045, bin51.fa_assembly.RAST.CDS.3045_mRNA, bin51.fa_assembly.RAST.CDS.40_mRNA, bin51.fa_assembly.RAST.CDS.40